# Inositol phosphate metabolism - Mesorhizobium sp. 131-2-1
KEGG pathway mesx00562
Organism: Mesorhizobium sp. 131-2-1
Genes are placed on KEGG's reference pathway by orthology. The organism may not use every step.
Only part of this genome's gene assignments is listed here.
Class: Metabolism > Carbohydrate metabolism

[Reactions]
Glycerone phosphate => D-Glyceraldehyde 3-phosphate. D-Glyceraldehyde 3-phosphate <=> Glycerone phosphate (R01015, EC 5.3.1.1). Catalysed by triosephosphate isomerase (TIM): tpiA_1 (MesoLj131a_34160).
